2-Oxocarboxylic acid metabolism - Variovorax sp. PAMC28562
KEGG pathway vax01210
Organism: Variovorax sp. PAMC28562 (Prokaryotes > Bacteria > Betaproteobacteria > Variovorax)
Derived from the reference map by orthology, which does not show that the pathway is active here.
Class: Pathway map

Valine/isoleucine biosynthesis, pyruvate => valine / 2-oxobutanoate => isoleucine (module M00019, complete in this genome)
(1) Pyruvate => (S)-2-Acetolactate. (S)-2-Acetolactate + CO2 <=> 2 Pyruvate (R00226, EC 2.2.1.6). Catalysed by acetolactate synthase I/II/III large subunit: H7F36_15840, ilvB (H7F36_16030), H7F36_20825; acetolactate synthase I/III small subunit: ilvN (H7F36_15845).
(2) (S)-2-Acetolactate <=> 3-Hydroxy-3-methyl-2-oxobutanoic acid (R05071, EC 1.1.1.86). Catalysed by ketol-acid reductoisomerase: ilvC (H7F36_15850).
(3) 3-Hydroxy-3-methyl-2-oxobutanoic acid => (R)-2,3-Dihydroxy-3-methylbutanoate. (R)-2,3-Dihydroxy-3-methylbutanoate + NADP+ <=> 3-Hydroxy-3-methyl-2-oxobutanoic acid + NADPH + H+ (R04440, EC 1.1.1.86). Catalysed by ketol-acid reductoisomerase: ilvC.
Alternative to steps 2-3: (S)-2-Acetolactate => (R)-2,3-Dihydroxy-3-methylbutanoate. (R)-2,3-Dihydroxy-3-methylbutanoate + NADP+ <=> (S)-2-Acetolactate + NADPH + H+ (R04439, EC 1.1.1.86). Catalysed by ketol-acid reductoisomerase: ilvC.
(4) (R)-2,3-Dihydroxy-3-methylbutanoate => 3-Methyl-2-oxobutanoic acid. (R)-2,3-Dihydroxy-3-methylbutanoate <=> 3-Methyl-2-oxobutanoic acid + H2O (R04441, EC 4.2.1.9). Catalysed by dihydroxy-acid dehydratase: ilvD (H7F36_19085).
(5) 3-Methyl-2-oxobutanoic acid <=> L-Valine. L-Valine + 2-Oxoglutarate <=> 3-Methyl-2-oxobutanoic acid + L-Glutamate (R01214, EC 2.6.1.42). Catalysed by branched-chain amino acid aminotransferase: H7F36_06495.
(6) New starting compound: 2-Oxobutanoate => (S)-2-Aceto-2-hydroxybutanoate. Pyruvate + 2-Oxobutanoate <=> (S)-2-Aceto-2-hydroxybutanoate + CO2 (R08648, EC 2.2.1.6). Catalysed by acetolactate synthase I/II/III large subunit: H7F36_15840, ilvB, H7F36_20825; acetolactate synthase I/III small subunit: ilvN.
(7) (S)-2-Aceto-2-hydroxybutanoate <=> (R)-3-Hydroxy-3-methyl-2-oxopentanoate (R05069, EC 1.1.1.86). Catalysed by ketol-acid reductoisomerase: ilvC.
(8) (R)-3-Hydroxy-3-methyl-2-oxopentanoate => (R)-2,3-Dihydroxy-3-methylpentanoate. (R)-2,3-Dihydroxy-3-methylpentanoate + NADP+ <=> (R)-3-Hydroxy-3-methyl-2-oxopentanoate + NADPH + H+ (R05068, EC 1.1.1.86). Catalysed by ketol-acid reductoisomerase: ilvC.
(9) (R)-2,3-Dihydroxy-3-methylpentanoate => (S)-3-Methyl-2-oxopentanoic acid. (R)-2,3-Dihydroxy-3-methylpentanoate <=> (S)-3-Methyl-2-oxopentanoic acid + H2O (R05070, EC 4.2.1.9). Catalysed by dihydroxy-acid dehydratase: ilvD.
(10) (S)-3-Methyl-2-oxopentanoic acid <=> L-Isoleucine. L-Isoleucine + 2-Oxoglutarate <=> (S)-3-Methyl-2-oxopentanoic acid + L-Glutamate (R02199, EC 2.6.1.42). Catalysed by branched-chain amino acid aminotransferase: H7F36_06495.

Citrate cycle, first carbon oxidation, oxaloacetate => 2-oxoglutarate (module M00010, complete in this genome)
(1) Oxaloacetate + Acetyl-CoA => Citrate. Citrate + CoA <=> Acetyl-CoA + H2O + Oxaloacetate (R00351, EC 2.3.3.1). Catalysed by citrate synthase: gltA (H7F36_21645).
(2) Citrate => Isocitrate. Citrate <=> cis-Aconitate + H2O (R01325, EC 4.2.1.3). Catalysed by aconitate hydratase 2 / 2-methylisocitrate dehydratase: H7F36_21595; aconitate hydratase A / 2-methylisocitrate dehydratase: H7F36_21560. Then: Isocitrate <=> cis-Aconitate + H2O (R01900, EC 4.2.1.3). Catalysed by aconitate hydratase 2 / 2-methylisocitrate dehydratase: H7F36_21595; aconitate hydratase A / 2-methylisocitrate dehydratase: H7F36_21560. Alternatively: Citrate <=> Isocitrate (R01324, EC 4.2.1.3). Catalysed by aconitate hydratase 2 / 2-methylisocitrate dehydratase: H7F36_21595; aconitate hydratase A / 2-methylisocitrate dehydratase: H7F36_21560.
(3) Isocitrate => 2-Oxoglutarate. Isocitrate + NADP+ <=> Oxalosuccinate + NADPH + H+ (R01899, EC 1.1.1.42). Catalysed by isocitrate dehydrogenase: H7F36_11960. Then: Oxalosuccinate <=> 2-Oxoglutarate + CO2 (R00268, EC 1.1.1.42). Catalysed by isocitrate dehydrogenase: H7F36_11960. Alternatively: Isocitrate + NADP+ <=> 2-Oxoglutarate + CO2 + NADPH + H+ (R00267, EC 1.1.1.42). Catalysed by isocitrate dehydrogenase: H7F36_11960. Alternatively: Isocitrate + NAD+ <=> 2-Oxoglutarate + CO2 + NADH + H+ (R00709, EC 1.1.1.41). Catalysed by isocitrate dehydrogenase (NAD+): H7F36_10615.

Ornithine biosynthesis, glutamate => ornithine (module M00028, complete in this genome)
(1) L-Glutamate => N-Acetyl-L-glutamate. Acetyl-CoA + L-Glutamate <=> CoA + N-Acetyl-L-glutamate (R00259, EC 2.3.1.1). Catalysed by glutamate N-acetyltransferase / amino-acid N-acetyltransferase: argJ (H7F36_10250); amino-acid N-acetyltransferase: argA (H7F36_18135).
(2) N-Acetyl-L-glutamate => N-Acetyl-L-glutamate 5-phosphate. ATP + N-Acetyl-L-glutamate <=> ADP + N-Acetyl-L-glutamate 5-phosphate (R02649, EC 2.7.2.8). Catalysed by acetylglutamate kinase: argB (H7F36_08505).
(3) N-Acetyl-L-glutamate 5-phosphate => N-Acetyl-L-glutamate 5-semialdehyde. N-Acetyl-L-glutamate 5-semialdehyde + Orthophosphate + NADP+ <=> N-Acetyl-L-glutamate 5-phosphate + NADPH + H+ (R03443, EC 1.2.1.38). Catalysed by N-acetyl-gamma-glutamyl-phosphate reductase: argC (H7F36_05020).
(4) N-Acetyl-L-glutamate 5-semialdehyde => N-Acetylornithine. N-Acetylornithine + 2-Oxoglutarate <=> N-Acetyl-L-glutamate 5-semialdehyde + L-Glutamate (R02283, EC 2.6.1.11). Catalysed by acetylornithine/N-succinyldiaminopimelate aminotransferase: H7F36_21490.
(5) N-Acetylornithine => L-Ornithine. N-Acetylornithine + H2O <=> Acetate + L-Ornithine (R00669, EC 3.5.1.16). Catalysed by acetylornithine deacetylase: argE (H7F36_02090), argE (H7F36_08300), H7F36_17480. Alternatively: N-Acetylornithine + L-Glutamate <=> L-Ornithine + N-Acetyl-L-glutamate (R02282, EC 2.3.1.35). Catalysed by glutamate N-acetyltransferase / amino-acid N-acetyltransferase: argJ.

Leucine biosynthesis, 2-oxoisovalerate => 2-oxoisocaproate (module M00432, complete in this genome)
(1) 3-Methyl-2-oxobutanoic acid + Acetyl-CoA => alpha-Isopropylmalate. alpha-Isopropylmalate + CoA <=> Acetyl-CoA + 3-Methyl-2-oxobutanoic acid + H2O (R01213, EC 2.3.3.13). Catalysed by 2-isopropylmalate synthase: leuA (H7F36_15860), H7F36_15865.
(2) alpha-Isopropylmalate => (2R,3S)-3-Isopropylmalate. alpha-Isopropylmalate <=> 2-Isopropylmaleate + H2O (R03968, EC 4.2.1.33). Catalysed by 3-isopropylmalate/(R)-2-methylmalate dehydratase large subunit: H7F36_08630, H7F36_17400, leuC (H7F36_21660); 3-isopropylmalate/(R)-2-methylmalate dehydratase small subunit: H7F36_08635, H7F36_17395, leuD (H7F36_21665). Then: (2R,3S)-3-Isopropylmalate <=> 2-Isopropylmaleate + H2O (R04001, EC 4.2.1.33). Catalysed by 3-isopropylmalate/(R)-2-methylmalate dehydratase large subunit: H7F36_08630, H7F36_17400, leuC; 3-isopropylmalate/(R)-2-methylmalate dehydratase small subunit: H7F36_08635, H7F36_17395, leuD.
(3) (2R,3S)-3-Isopropylmalate => 4-Methyl-2-oxopentanoate. (2R,3S)-3-Isopropylmalate + NAD+ <=> (2S)-2-Isopropyl-3-oxosuccinate + NADH + H+ (R04426, EC 1.1.1.85). Catalysed by 3-isopropylmalate dehydrogenase: leuB (H7F36_21670). Then: 4-Methyl-2-oxopentanoate + CO2 <=> (2S)-2-Isopropyl-3-oxosuccinate (R01652). Non-enzymatic.

Isoleucine biosynthesis, pyruvate => 2-oxobutanoate (module M00535, partly present)
(1) Pyruvate => (R)-2-Methylmalate. Reaction R07399. No gene is listed for this step.
(2) (R)-2-Methylmalate => 2-Methylmaleate. (R)-2-Methylmalate <=> 2-Methylmaleate + H2O (R03896, EC 4.2.1.35). Catalysed by 3-isopropylmalate/(R)-2-methylmalate dehydratase large subunit: H7F36_08630, H7F36_17400, leuC; 3-isopropylmalate/(R)-2-methylmalate dehydratase small subunit: H7F36_08635, H7F36_17395, leuD.
(3) 2-Methylmaleate => D-erythro-3-Methylmalate. 2-Methylmaleate + H2O <=> D-erythro-3-Methylmalate (R03898, EC 4.2.1.35). Catalysed by 3-isopropylmalate/(R)-2-methylmalate dehydratase large subunit: H7F36_08630, H7F36_17400, leuC; 3-isopropylmalate/(R)-2-methylmalate dehydratase small subunit: H7F36_08635, H7F36_17395, leuD.
(4) D-erythro-3-Methylmalate => 2-Oxobutanoate. 2-Oxobutanoate + CO2 + NADH + H+ <=> D-erythro-3-Methylmalate + NAD+ (R00994, EC 1.1.1.85). Catalysed by 3-isopropylmalate dehydrogenase: leuB.

Further reactions
L-Aspartate => 4-Phospho-L-aspartate. ATP + L-Aspartate <=> ADP + 4-Phospho-L-aspartate (R00480, EC 2.7.2.4). Catalysed by aspartate kinase: H7F36_19660.
4-Phospho-L-aspartate => L-Aspartate 4-semialdehyde. L-Aspartate 4-semialdehyde + Orthophosphate + NADP+ <=> 4-Phospho-L-aspartate + NADPH + H+ (R02291, EC 1.2.1.11). Catalysed by aspartate-semialdehyde dehydrogenase: asd (H7F36_21675).
2-Oxoglutarate <=> L-Glutamate. L-Alanine + 2-Oxoglutarate <=> Pyruvate + L-Glutamate (R00258, EC 2.6.1.2). Catalysed by alanine-synthesizing transaminase: H7F36_20970.
2-Oxoglutarate => Succinyl-CoA. 2-Oxoglutarate + CoA + NAD+ <=> Succinyl-CoA + CO2 + NADH + H+ (R08549, EC 1.2.1.105). Catalysed by 2-oxoglutarate dehydrogenase E1 component: H7F36_20275; dihydrolipoyl dehydrogenase: lpdA (H7F36_20265), lpdA (H7F36_20325); 2-oxoglutarate dehydrogenase E2 component (dihydrolipoamide succinyltransferase): odhB (H7F36_20270).
2-Oxoadipate => Glutaryl-CoA. 2-Oxoadipate + CoA + NAD+ <=> Glutaryl-CoA + CO2 + NADH + H+ (R01933, EC 1.2.1.-). Catalysed by dihydrolipoyl dehydrogenase: lpdA; 2-oxoglutarate dehydrogenase E2 component (dihydrolipoamide succinyltransferase): odhB.
2-Oxoadipate <=> L-2-Aminoadipate. L-2-Aminoadipate + 2-Oxoglutarate <=> 2-Oxoadipate + L-Glutamate (R01939, EC 2.6.1.39). Catalysed by 2-aminoadipate transaminase: H7F36_02530, H7F36_18900.
Pyruvate => Acetyl-CoA. Pyruvate + CoA + NAD+ <=> Acetyl-CoA + CO2 + NADH + H+ (R00209, EC 1.2.1.104). Catalysed by pyruvate dehydrogenase E1 component: mdeB (H7F36_04755), aceE (H7F36_20340); dihydrolipoyl dehydrogenase: lpdA; pyruvate dehydrogenase E2 component (dihydrolipoyllysine-residue acetyltransferase): aceF (H7F36_20335).
3-Methyl-2-oxobutanoic acid => 2-Methylpropanoyl-CoA. 3-Methyl-2-oxobutanoic acid + CoA + NAD+ <=> 2-Methylpropanoyl-CoA + CO2 + NADH + H+ (R01210, EC 1.2.1.25). Catalysed by dihydrolipoyl dehydrogenase: lpdA.
2-Oxobutanoate <=> (S)-2-Aminobutanoate. (S)-2-Aminobutanoate + 2-Oxoglutarate <=> 2-Oxobutanoate + L-Glutamate (R10991, EC 2.6.1.42). Catalysed by branched-chain amino acid aminotransferase: H7F36_06495.
(S)-3-Methyl-2-oxopentanoic acid => (S)-2-Methylbutanoyl-CoA. (S)-3-Methyl-2-oxopentanoic acid + CoA + NAD+ <=> (S)-2-Methylbutanoyl-CoA + CO2 + NADH + H+ (R03171, EC 1.2.1.25). Catalysed by dihydrolipoyl dehydrogenase: lpdA.
alpha-Isopropylmalate => (2R,3S)-3-Isopropylmalate. (2R,3S)-3-Isopropylmalate <=> alpha-Isopropylmalate (R10170, EC 4.2.1.33). Catalysed by 3-isopropylmalate/(R)-2-methylmalate dehydratase large subunit: H7F36_08630, H7F36_17400, leuC; 3-isopropylmalate/(R)-2-methylmalate dehydratase small subunit: H7F36_08635, H7F36_17395, leuD.
(2R,3S)-3-Isopropylmalate => 4-Methyl-2-oxopentanoate. (2R,3S)-3-Isopropylmalate + NAD+ <=> 4-Methyl-2-oxopentanoate + CO2 + NADH + H+ (R10052, EC 1.1.1.85). Catalysed by 3-isopropylmalate dehydrogenase: leuB.
4-Methyl-2-oxopentanoate <=> L-Leucine. L-Leucine + 2-Oxoglutarate <=> 4-Methyl-2-oxopentanoate + L-Glutamate (R01090, EC 2.6.1.42). Catalysed by branched-chain amino acid aminotransferase: H7F36_06495.
4-Methyl-2-oxopentanoate => 3-Methylbutanoyl-CoA. 4-Methyl-2-oxopentanoate + CoA + NAD+ <=> 3-Methylbutanoyl-CoA + CO2 + NADH + H+ (R01651, EC 1.2.1.25). Catalysed by dihydrolipoyl dehydrogenase: lpdA.
L-Alanine <=> Pyruvate. L-Alanine + Glyoxylate <=> Pyruvate + Glycine (R00369, EC 2.6.1.44, 2.6.1.-). Catalysed by alanine-glyoxylate transaminase / serine-glyoxylate transaminase / serine-pyruvate transaminase: H7F36_17690; 2-aminoadipate transaminase: H7F36_02530, H7F36_18900.
2-(2'-Methylthio)ethylmalic acid <=> 3-(2'-Methylthio)ethylmalic acid (R08620, EC 4.2.1.170). Catalysed by 3-isopropylmalate/(R)-2-methylmalate dehydratase large subunit: H7F36_08630, H7F36_17400, leuC.
Links 2-Oxo-5-methylthiopentanoic acid and Homomethionine. 2-Oxo-5-methylthiopentanoic acid + L-Amino acid <=> Homomethionine + 2-Oxo acid (R08622, EC 2.6.1.-). Catalysed by branched-chain amino acid aminotransferase: H7F36_06495.
2-(3'-Methylthio)propylmalic acid <=> 3-(3'-Methylthio)propylmalic acid (R08624, EC 4.2.1.170). Catalysed by 3-isopropylmalate/(R)-2-methylmalate dehydratase large subunit: H7F36_08630, H7F36_17400, leuC.
Links 2-Oxo-6-methylthiohexanoic acid and Dihomomethionine. 2-Oxo-6-methylthiohexanoic acid + L-Amino acid <=> Dihomomethionine + 2-Oxo acid (R08626, EC 2.6.1.-). Catalysed by branched-chain amino acid aminotransferase: H7F36_06495.
2-(4'-Methylthio)butylmalic acid <=> 3-(4'-Methylthio)butylmalic acid (R08628, EC 4.2.1.170). Catalysed by 3-isopropylmalate/(R)-2-methylmalate dehydratase large subunit: H7F36_08630, H7F36_17400, leuC.
2-(5'-Methylthio)pentylmalic acid <=> 3-(5'-Methylthio)pentylmalic acid (R08634, EC 4.2.1.170). Catalysed by 3-isopropylmalate/(R)-2-methylmalate dehydratase large subunit: H7F36_08630, H7F36_17400, leuC.
2-(6'-Methylthio)hexylmalic acid <=> 3-(6'-Methylthio)hexylmalic acid (R08641, EC 4.2.1.170). Catalysed by 3-isopropylmalate/(R)-2-methylmalate dehydratase large subunit: H7F36_08630, H7F36_17400, leuC.
2-(7'-Methylthio)heptylmalic acid <=> 3-(7'-Methylthio)heptylmalic acid (R08645, EC 4.2.1.170). Catalysed by 3-isopropylmalate/(R)-2-methylmalate dehydratase large subunit: H7F36_08630, H7F36_17400, leuC.

Modules complete in this genome
Valine/isoleucine biosynthesis, pyruvate => valine / 2-oxobutanoate => isoleucine (M00019)
Ornithine biosynthesis, glutamate => ornithine (M00028)
Citrate cycle, first carbon oxidation, oxaloacetate => 2-oxoglutarate (M00010)
Citrate cycle, second carbon oxidation, 2-oxoglutarate => oxaloacetate (M00011)
Leucine biosynthesis, 2-oxoisovalerate => 2-oxoisocaproate (M00432)
Pyruvate oxidation, pyruvate => acetyl-CoA (M00307)
